Stickland Reaction in an organism or community that the file does not name
Subsystem of GCF_022693435.1 (pascalaldo/bigg_models_data), a genome-scale metabolic model of an organism or community that the file does not name. It holds 3 reactions and 3 genes.
The model file names no subsystems; reactions are grouped by the subsystem or pathway that their identifiers have in BiGG, VMH, KEGG or MetaCyc, so a group may be only a fragment of its pathway.

1. D-alanine transaminase, EC 2.6.1.21
   2-Oxoglutarate + D-Alanine ⇌ D-Glutamate + Pyruvate  (cytosol)
   Genes: CLOINNGCF_022693435_09670 or CLOINNGCF_022693435_09745
   Rhea 15869, 15870; KEGG R01148; MetaNetX MNXR95696

2. OIVD2E
   (S)-3-Methyl-2-oxopentanoate + CoA + 4 H+ + NAD+ → CO2 + 2-methylbutanoyl-CoA + NADH  (cytosol)

3. SR5
   Glycine betaine + Phosphate + Reduced thioredoxin + H+ → Acetyl phosphate + H2O + Trimethylamine + Oxidized thioredoxin  (cytosol)
   Genes: CLOINNGCF_022693435_16950

Genes: CLOINNGCF_022693435_09670, CLOINNGCF_022693435_09745, CLOINNGCF_022693435_16950